1003201.3 (emmamglass/ProbioticsAndWomensHealth): Purine metabolism
Organism: Rickettsia typhi str. TH1527
31 reactions and 28 genes.
The model file names no subsystems; reactions are grouped by the subsystem or pathway that their identifiers have in BiGG, VMH, KEGG or MetaCyc, so a group may be only a fragment of its pathway.
The model names genes by KEGG entries, such as arp:NIES39_E02730. These are probably homologs, not this organism's own genes.

- ATP -> PPi + cAMP + H+ in the cytosol. Adenylate Cyclase, Nucleus (EC 4.6.1.1), encoded by arp:NIES39_E02730 or aol:S58_15540 or bof:FQV39_14950 or lep:Lepto7376_4199.
- GTP -> cGMP + PPi + H+ in the cytosol. Guanylate Cyclase, Nucleus (EC 4.6.1.1, 4.6.1.2), encoded by arp:NIES39_E02730 or aol:S58_15540 or bof:FQV39_14950 or lep:Lepto7376_4199.
- XTP + H2O -> XMP + PPi + 2 H+ in the cytosol. XTP pyrophosphohydrolase (EC 3.6.1.-, 3.6.1.19, 3.6.1.66), encoded by gct:GC56T3_0826 or cst:CLOST_0588.
- H2O + GTP -> GMP + PPi + 2 H+ in the cytosol. GTP diphosphohydrolase (diphosphate-forming) (EC 3.6.1.19, 3.6.1.8), encoded by gct:GC56T3_0826 or cst:CLOST_0588.
- ATP + H+ + GMP <-> ADP + GDP in the cytosol. Guanylate Kinase (EC 2.7.4.8), encoded by rty:RT0752.
- APS + PPi -> Sulfate + ATP in the cytosol. Sulfate Adenylyltransferase (EC 2.7.7.4), encoded by swp:swp_4057 or sno:Snov_3279 or pmob:HG718_01310 or wsu:WS1008 or bju:BJ6T_83700.
- H2O + ATP -> ADP + Phosphate + H+ in the cytosol. 3.6.4.9-RXN (EC 3.6.1.15, 3.6.1.3, 3.6.1.5), encoded by saci:Sinac_7086.
- ATP + GTP <-> AMP + Guanosine 5'-triphosphate,3'-diphosphate + 2 H+ in the cytosol. Gtp Diphosphokinase (EC 2.7.6.5), encoded by kon:CONE_0723 or pmai:CF386_02895.
- H2O + Guanosine 5'-triphosphate,3'-diphosphate -> Guanosine 3',5'-bis(diphosphate) + Phosphate + H+ in the cytosol. Guanosine-5'-Triphosphate,3'-Diphosphate Pyrophosphatase (EC 3.6.1.11, 3.6.1.40), encoded by top:TOPB45_0837 or tid:Thein_0147 or rty:RT0285.
- H2O + Guanosine 3',5'-bis(diphosphate) -> PPi + GDP in the cytosol. Guanosine-3',5'-bis(diphosphate) 3'-pyrophosphohydrolase (EC 3.1.7.2), encoded by pmai:CF386_02895 or rfe:RF_0438 or rbe:RBE_0806.
- L-Aspartate + 5'-Phosphoribosyl-4-carboxy-5-aminoimidazole + ATP -> SAICAR + ADP + Phosphate + 2 H+ in the cytosol. Phosphoribosylaminoimidazole-Succinocarboxamide Synthetase (EC 6.3.2.6), encoded by rty:RT0211.
- GDP + trdrd <-> dGDP + H2O + trdox in the cytosol. 2'-Deoxyguanosine 5'-diphosphate:oxidized-thioredoxin (EC 1.17.4.1), encoded by rty:RT0498 or rpr:RP512.
- ATP + H+ + dGMP <-> ADP + dGDP in the cytosol. Dgmp Phosphotransferase (EC 2.7.4.12, 2.7.4.8), encoded by rty:RT0752.
- ATP + dGDP <-> ADP + dGTP in the cytosol. Dgdp Phosphotransferase (EC 2.7.4.6), encoded by rty:RT0077.
- dGTP + H2O -> dGMP + PPi + 2 H+ in the cytosol. 2'-Deoxyguanosine 5'-triphosphate diphosphohydrolase (EC 3.6.1.-, 3.6.1.19), encoded by gct:GC56T3_0826 or cst:CLOST_0588.
- H2O + dGTP <-> Deoxyguanosine + Triphosphate + H+ in the cytosol. dGTP triphosphohydrolase (EC 3.1.5.1), encoded by rty:RT0068.
- ADP + trdrd <-> dADP + H2O + trdox in the cytosol. 2'-Deoxyadenosine 5'-diphosphate:oxidized-thioredoxin (EC 1.17.4.1), encoded by rty:RT0498 or rpr:RP512.
- dAMP + ATP + H+ <-> ADP + dADP in the cytosol. Atp:Damp Phosphotransferase (EC 2.7.4.11, 2.7.4.3), encoded by rty:RT0630.
- ATP + dADP <-> dATP + ADP in the cytosol. Dadp Phosphotransferase (EC 2.7.4.6), encoded by rty:RT0077.
- ATP + APS <-> 3-phosphoadenylylsulfate + ADP + H+ in the cytosol. Adenylylsulfate Kinase (EC 2.7.1.25), encoded by sno:Snov_3279 or pmob:HG718_01310 or bju:BJ6T_83700.
- ATP + APS -> AppppA + Sulfate + H+ in the cytosol. APS:ATP adenylyltransferase (EC 2.7.7.53), encoded by marm:YQ22_15820.
- ATP + ADP -> Phosphate + H+ + AppppA in the cytosol. ADP:ATP adenylyltransferase (EC 2.7.7.53), encoded by marm:YQ22_15820.
- ATP + AMP + H+ <-> 2 ADP in the cytosol. Adenylokinase (EC 2.7.4.3), encoded by rty:RT0630.
- IDP + ATP <-> ADP + ITP in the cytosol. ATP:IDP phosphotransferase (EC 2.7.4.6), encoded by rty:RT0077.
- ITP + H2O -> IMP + PPi + 2 H+ in the cytosol. Inosine 5'-triphosphate pyrophosphohydrolase (EC 3.6.1.-, 3.6.1.19, 3.6.1.8), encoded by gct:GC56T3_0826 or cst:CLOST_0588.
- ->. ATP:ADP phosphatransferase, encoded by rty:RT0077. Closed in the default model.
- ATP + GDP <-> ADP + GTP in the cytosol. Gdp Phosphotransferase (EC 2.7.4.6), encoded by rty:RT0077.
- dIDP + ATP <-> dITP + ADP in the cytosol. Atp:Didp Phosphotransferase (EC 2.7.4.6), encoded by rty:RT0077.
- dITP + H2O -> dIMP + PPi + 2 H+ in the cytosol. 2'-Deoxyinosine-5'-triphosphate pyrophosphohydrolase (EC 3.6.1.-, 3.6.1.19), encoded by gct:GC56T3_0826 or cst:CLOST_0588.
- H2O + H+ + Guanine -> XAN + NH3 in the cytosol. Guanine Deaminase (EC 3.5.4.3), encoded by rru:Rru_A0650.
- Deoxyadenosine + ATP <-> ADP + H+ + dAMP in the cytosol. ATP:deoxyadenosine 5'-phosphotransferase (EC 2.7.1.76), no gene assigned.

Genes: arp:NIES39_E02730, aol:S58_15540, bof:FQV39_14950, lep:Lepto7376_4199, gct:GC56T3_0826, cst:CLOST_0588, swp:swp_4057, sno:Snov_3279, pmob:HG718_01310, wsu:WS1008, bju:BJ6T_83700, rty:RT0068, saci:Sinac_7086, kon:CONE_0723, pmai:CF386_02895, rty:RT0211, top:TOPB45_0837, tid:Thein_0147, rty:RT0285, rty:RT0498, rpr:RP512, rfe:RF_0438, rbe:RBE_0806, marm:YQ22_15820, rty:RT0752, rty:RT0630, rty:RT0077, rru:Rru_A0650